KBase model GCF_000007905.1: Pantothenate and CoA biosynthesis
Organism: Helicobacter hepaticus ATCC 51449
11 reactions and 8 genes.
The model file names no subsystems; reactions are grouped by the subsystem or pathway that their identifiers have in BiGG, VMH, KEGG or MetaCyc, so a group may be only a fragment of its pathway.

reaction | equation | compartment | EC | gene rule | PMID
rxn06023_c0: CoA:apo-[acyl-carrier-protein] pantetheinephosphotransferase | CoA + apo-ACP ⇌ Adenosine 3-5-bisphosphate + ACP | cytosol | 2.7.8.-, 2.7.8.7 | HH_RS07535 | -
rxn12510_c0: ATP:pantothenate 4'-phosphotransferase | ATP + PAN ⇌ ADP + H+ + 4-phosphopantothenate | cytosol | 2.7.1.33 | HH_RS00745 | -
rxn09177_c0: (R)-4'-Phosphopantothenate:L-cysteine ligase | CTP + L-Cysteine + 4-phosphopantothenate → PPi + CMP + 2 H+ + (R)-4'-Phosphopantothenoyl-L-cysteine | cytosol | 6.3.2.5 | HH_RS06455 | -
rxn02341_c0: N-[(R)-4'-Phosphopantothenoyl]-L-cysteine carboxy-lyase | H+ + (R)-4'-Phosphopantothenoyl-L-cysteine → CO2 + Phosphopantetheine | cytosol | 4.1.1.36 | HH_RS06455 | -
rxn02175_c0: ATP:pantetheine-4'-phosphate adenylyltransferase | ATP + Phosphopantetheine ⇌ PPi + Dephospho-CoA | cytosol | 2.7.7.3 | HH_RS06580 | -
rxn00100_c0: ATP:dephospho-CoA 3'-phosphotransferase | ATP + Dephospho-CoA → ADP + CoA + H+ | cytosol | 2.7.1.24 | HH_RS08215 | -
rxn12512_c0: (R)-4'-Phosphopantothenate:L-cysteine ligase | ATP + L-Cysteine + 4-phosphopantothenate → PPi + AMP + 2 H+ + (R)-4'-Phosphopantothenoyl-L-cysteine | cytosol | 6.3.2.5, 6.3.2.51 | HH_RS06455 | -
rxn01790_c0: (R)-Pantoate:NADP+ 2-oxidoreductase | NADP + Pantoate ⇌ NADPH + H+ + 2-Dehydropantoate | cytosol | 1.1.1.169 | HH_RS05830 | -
rxn00912_c0: 5,10-Methylenetetrahydrofolate:3-methyl-2-oxobutanoate hydroxymethyltransferase | H2O + 3-Methyl-2-oxobutanoate + 5-10-Methylenetetrahydrofolate ⇌ Tetrahydrofolate + 2-Dehydropantoate | cytosol | 2.1.2.11 | HH_RS02540 | -
rxn02186_c0: 2,3-Dihydroxy-3-methylbutanoate:NADP+ oxidoreductase (isomerizing) | NADPH + H+ + ALCTT ⇌ NADP + 2,3-Dihydroxy-isovalerate | cytosol | 1.1.1.86 | HH_RS05830 | -
rxn00898_c0: 2,3-Dihydroxy-3-methylbutanoate hydro-lyase | 2,3-Dihydroxy-isovalerate → H2O + 3-Methyl-2-oxobutanoate | cytosol | 4.2.1.9 | HH_RS04165 | -